Pathway: Biosynthesis of secondary metabolites - Qiania dongpingensis (part 2 of 2)
KEGG pathway qdo01110
Organism: Qiania dongpingensis (Prokaryotes > Bacteria > Clostridia > Qiania)
Projected from a reference pathway through KEGG orthologs, so not all of it need apply to this organism.

[Further reactions]
Acetyl-CoA <=> Malonyl-CoA. ATP + Acetyl-CoA + HCO3- <=> ADP + Orthophosphate + Malonyl-CoA (R00742, EC 6.4.1.2). Catalysed by acetyl-CoA carboxylase, biotin carboxylase subunit: accC (H9Q78_08565); acetyl-CoA carboxylase biotin carboxyl carrier protein: accB (H9Q78_08555).
Acetaldehyde <=> Acetate. Acetaldehyde + NAD+ + H2O <=> Acetate + NADH + H+ (R00710, EC 1.2.1.3). Catalysed by aldehyde dehydrogenase (NAD+): H9Q78_09790.
Malonyl-CoA <=> Dodecanoyl-[acyl-carrier protein]. Malonyl-CoA + Acetyl-CoA <=> Dodecanoyl-[acyl-carrier protein] (R11671). Catalysed by 3-oxoacyl-[acyl-carrier protein] reductase: H9Q78_01680, fabG (H9Q78_08545), H9Q78_10385; [acyl-carrier-protein] S-malonyltransferase: fabD.
L-Aspartate <=> Oxaloacetate. L-Aspartate + 2-Oxoglutarate <=> Oxaloacetate + L-Glutamate (R00355, EC 2.6.1.1). Catalysed by aspartate aminotransferase: H9Q78_02265, H9Q78_08885; aspartate aminotransferase: H9Q78_03060.
Oxaloacetate <=> Phosphoenolpyruvate. ATP + Oxaloacetate <=> ADP + Phosphoenolpyruvate + CO2 (R00341, EC 4.1.1.49). Catalysed by phosphoenolpyruvate carboxykinase (ATP): H9Q78_02315.
Phosphoenolpyruvate + Glycerone <=> Pyruvate + Glycerone phosphate (R01012, EC 2.7.1.121). Catalysed by phosphoenolpyruvate---glycerone phosphotransferase subunit DhaK: H9Q78_06855, dhaK (H9Q78_10095).
Pyruvate <=> Phosphoenolpyruvate. ATP + Pyruvate <=> ADP + Phosphoenolpyruvate (R00200, EC 2.7.1.40). Catalysed by pyruvate kinase: pyk (H9Q78_06395).
Pyruvate <=> Acetyl-CoA. 2 Reduced ferredoxin + Acetyl-CoA + CO2 + 2 H+ <=> 2 Oxidized ferredoxin + Pyruvate + CoA (R01196, EC 1.2.7.1, 1.2.7.11). Catalysed by 2-oxoglutarate/2-oxoacid ferredoxin oxidoreductase subunit alpha: H9Q78_02300; 2-oxoglutarate/2-oxoacid ferredoxin oxidoreductase subunit beta: H9Q78_02295; pyruvate-ferredoxin/flavodoxin oxidoreductase: nifJ (H9Q78_12485).
L-Tyrosine <=> 3-(4-Hydroxyphenyl)pyruvate. L-Tyrosine + 2-Oxoglutarate <=> 3-(4-Hydroxyphenyl)pyruvate + L-Glutamate (R00734, EC 2.6.1.1, 2.6.1.9). Catalysed by aspartate aminotransferase: H9Q78_02265, H9Q78_08885; histidinol-phosphate aminotransferase: H9Q78_06915; aspartate aminotransferase: H9Q78_03060.
Dimethylallyl diphosphate <=> tRNA containing 6-isopentenyladenosine. Dimethylallyl diphosphate + tRNA adenine <=> Diphosphate + tRNA containing 6-isopentenyladenosine (R01122, EC 2.5.1.75). Catalysed by tRNA dimethylallyltransferase: miaA (H9Q78_01250).
Dimethylallyl diphosphate <=> 1-Hydroxy-2-methyl-2-butenyl 4-diphosphate. Dimethylallyl diphosphate + 2 Oxidized ferredoxin + H2O <=> 1-Hydroxy-2-methyl-2-butenyl 4-diphosphate + 2 Reduced ferredoxin + 2 H+ (R08210, EC 1.17.7.4). Catalysed by 4-hydroxy-3-methylbut-2-en-1-yl diphosphate reductase: ispH.
Menaquinone <=> Menaquinol. Menaquinone + H+ + NADH <=> Menaquinol + NAD+ (R02964, EC 1.6.5.2). Catalysed by NAD(P)H dehydrogenase (quinone): H9Q78_11435.
Phylloquinol <=> Phylloquinone. Phylloquinone + NADH + H+ <=> Phylloquinol + NAD+ (R03816, EC 1.6.5.2). Catalysed by NAD(P)H dehydrogenase (quinone): H9Q78_11435.
L-Valine <=> 3-Methyl-2-oxobutanoic acid. L-Valine + Pyruvate <=> 3-Methyl-2-oxobutanoic acid + L-Alanine (R01215, EC 2.6.1.66). Catalysed by alanine-synthesizing transaminase: H9Q78_12285.
2-Oxoglutarate <=> Succinyl-CoA. 2 Reduced ferredoxin + Succinyl-CoA + CO2 + 2 H+ <=> 2 Oxidized ferredoxin + 2-Oxoglutarate + CoA (R01197, EC 1.2.7.11, 1.2.7.3). Catalysed by 2-oxoglutarate/2-oxoacid ferredoxin oxidoreductase subunit alpha: H9Q78_02300; 2-oxoglutarate/2-oxoacid ferredoxin oxidoreductase subunit beta: H9Q78_02295; 2-oxoglutarate ferredoxin oxidoreductase subunit delta: H9Q78_02275; 2-oxoglutarate ferredoxin oxidoreductase subunit gamma: H9Q78_02290.
L-Glutamate <=> 2-Oxoglutarate. 2 L-Glutamate + NADP+ <=> L-Glutamine + 2-Oxoglutarate + NADPH + H+ (R00114, EC 1.4.1.13). Catalysed by glutamate synthase (NADPH) small chain: gltA (H9Q78_00100), H9Q78_13595.
L-Glutamate <=> L-Glutamyl 5-phosphate. ATP + L-Glutamate <=> ADP + L-Glutamyl 5-phosphate (R00239, EC 2.7.2.11). Catalysed by glutamate 5-kinase: proB (H9Q78_01295).
L-Glutamate <=> N-Acetyl-L-glutamate. Acetyl-CoA + L-Glutamate <=> CoA + N-Acetyl-L-glutamate (R00259, EC 2.3.1.1). Catalysed by glutamate N-acetyltransferase / amino-acid N-acetyltransferase: argJ (H9Q78_04565).
N-Acetyl-L-glutamate <=> N-Acetyl-L-glutamate 5-phosphate. ATP + N-Acetyl-L-glutamate <=> ADP + N-Acetyl-L-glutamate 5-phosphate (R02649, EC 2.7.2.8). Catalysed by acetylglutamate kinase: argB (H9Q78_04555).
Protoporphyrin <=> Magnesium protoporphyrin. ATP + Protoporphyrin + Magnesium cation + H2O <=> ADP + Orthophosphate + Magnesium protoporphyrin + 2 H+ (R03877, EC 6.6.1.1). Catalysed by magnesium chelatase subunit D: H9Q78_00595; magnesium chelatase subunit I: H9Q78_00600.
3-Phospho-D-glycerate <=> 3-Phospho-D-glyceroyl phosphate. ATP + 3-Phospho-D-glycerate <=> ADP + 3-Phospho-D-glyceroyl phosphate (R01512, EC 2.7.2.3). Catalysed by phosphoglycerate kinase: H9Q78_13355.
3-Phospho-D-glycerate <=> 3-Phosphonooxypyruvate. 3-Phospho-D-glycerate + NAD+ <=> 3-Phosphonooxypyruvate + NADH + H+ (R01513, EC 1.1.1.95). Catalysed by D-3-phosphoglycerate dehydrogenase / 2-oxoglutarate reductase: H9Q78_06100, H9Q78_06160, H9Q78_07300.
L-Serine <=> Pyruvate. L-Serine <=> Pyruvate + Ammonia (R00220, EC 4.3.1.19). Catalysed by threonine dehydratase: H9Q78_01625.
O-Phospho-L-serine <=> 3-Phosphonooxypyruvate. O-Phospho-L-serine + 2-Oxoglutarate <=> 3-Phosphonooxypyruvate + L-Glutamate (R04173, EC 2.6.1.52). Catalysed by phosphoserine aminotransferase: serC (H9Q78_07305).
L-Cystathionine <=> L-Homocysteine. L-Cystathionine + H2O <=> L-Homocysteine + Ammonia + Pyruvate (R01286, EC 4.4.1.13). Catalysed by cysteine-S-conjugate beta-lyase: H9Q78_12885.
2-(2'-Methylthio)ethylmalic acid <=> 3-(2'-Methylthio)ethylmalic acid (R08620, EC 4.2.1.170). Catalysed by 3-isopropylmalate/(R)-2-methylmalate dehydratase large subunit: leuC.
2-Oxo-5-methylthiopentanoic acid <=> Homomethionine. 2-Oxo-5-methylthiopentanoic acid + L-Amino acid <=> Homomethionine + 2-Oxo acid (R08622, EC 2.6.1.-). Catalysed by branched-chain amino acid aminotransferase: H9Q78_03975.
D-Glycerate <=> 2-Phospho-D-glycerate. D-Glycerate + ATP <=> 2-Phospho-D-glycerate + ADP (R08572, EC 2.7.1.165). Catalysed by glycerate 2-kinase: H9Q78_06155.
2-Phospho-D-glycerate <=> Phosphoenolpyruvate. 2-Phospho-D-glycerate <=> Phosphoenolpyruvate + H2O (R00658, EC 4.2.1.11). Catalysed by enolase 1/2/3: eno (H9Q78_02720).
2-Phospho-D-glycerate <=> 3-Phospho-D-glycerate (R01518, EC 5.4.2.12). Catalysed by 2,3-bisphosphoglycerate-independent phosphoglycerate mutase: H9Q78_13370.
Ammonia <=> Carbamoyl phosphate. ATP + Ammonia + HCO3- <=> ADP + Carbamoyl phosphate + H2O (R00150, EC 2.7.2.2). Catalysed by carbamate kinase: arcC (H9Q78_00250), H9Q78_03055.
Ammonia <=> L-Glutamine. L-Glutamine + H2O <=> L-Glutamate + Ammonia (R00256, EC 6.3.5.5). Catalysed by carbamoyl-phosphate synthase large subunit: carB, H9Q78_07020; carbamoyl-phosphate synthase small subunit: H9Q78_02445.
L-Proline <=> (S)-1-Pyrroline-5-carboxylate. L-Proline + NAD+ <=> (S)-1-Pyrroline-5-carboxylate + NADH + H+ (R01248, EC 1.5.1.2). Catalysed by pyrroline-5-carboxylate reductase: proC (H9Q78_03070), proC (H9Q78_08895).
L-Proline <=> (S)-1-Pyrroline-5-carboxylate. L-Proline + NADP+ <=> (S)-1-Pyrroline-5-carboxylate + NADPH + H+ (R01251, EC 1.5.1.2). Catalysed by pyrroline-5-carboxylate reductase: proC.
ATP + Glycerol <=> ADP + sn-Glycerol 3-phosphate (R00847, EC 2.7.1.30). Catalysed by glycerol kinase: glpK (H9Q78_05225), glpK (H9Q78_05700).
Links D-Glyceraldehyde and D-Glycerate. D-Glyceraldehyde + NAD+ + H2O <=> D-Glycerate + NADH + H+ (R01752, EC 1.2.1.3). Catalysed by aldehyde dehydrogenase (NAD+): H9Q78_09790.
Phosphatidate <=> CDP-diacylglycerol. CTP + Phosphatidate <=> Diphosphate + CDP-diacylglycerol (R01799, EC 2.7.7.41). Catalysed by phosphatidate cytidylyltransferase: H9Q78_12625.
Phosphatidate <=> 1-Acyl-sn-glycerol 3-phosphate. Phosphatidate + CoA <=> 1-Acyl-sn-glycerol 3-phosphate + Acyl-CoA (R02241, EC 2.3.1.51). Catalysed by 1-acyl-sn-glycerol-3-phosphate acyltransferase: H9Q78_07330, H9Q78_10110.
1,2-Diacyl-sn-glycerol <=> Phosphatidate. ATP + 1,2-Diacyl-sn-glycerol <=> ADP + Phosphatidate (R02240, EC 2.7.1.107). Catalysed by diacylglycerol kinase (ATP): H9Q78_13570.
L-Glutamate 5-semialdehyde <=> L-Glutamyl 5-phosphate. L-Glutamate 5-semialdehyde + Orthophosphate + NADP+ <=> L-Glutamyl 5-phosphate + NADPH + H+ (R03313, EC 1.2.1.41). Catalysed by glutamate-5-semialdehyde dehydrogenase: H9Q78_01275.
N-Acetyl-L-glutamate 5-semialdehyde <=> N-Acetyl-L-glutamate 5-phosphate. N-Acetyl-L-glutamate 5-semialdehyde + Orthophosphate + NADP+ <=> N-Acetyl-L-glutamate 5-phosphate + NADPH + H+ (R03443, EC 1.2.1.38). Catalysed by N-acetyl-gamma-glutamyl-phosphate reductase: H9Q78_04570.
sn-Glycerol 3-phosphate <=> Glycerone phosphate. sn-Glycerol 3-phosphate + NAD+ <=> Glycerone phosphate + NADH + H+ (R00842, EC 1.1.1.94). Catalysed by glycerol-3-phosphate dehydrogenase (NAD(P)+): H9Q78_00665.
sn-Glycerol 3-phosphate <=> Glycerone phosphate. sn-Glycerol 3-phosphate + NADP+ <=> Glycerone phosphate + NADPH + H+ (R00844, EC 1.1.1.94). Catalysed by glycerol-3-phosphate dehydrogenase (NAD(P)+): H9Q78_00665.
sn-Glycerol 3-phosphate <=> Glycerone phosphate. sn-Glycerol 3-phosphate + FAD <=> Glycerone phosphate + FADH2 (R00848, EC 1.1.5.3). Catalysed by glycerol-3-phosphate dehydrogenase: H9Q78_05245.
sn-Glycerol 3-phosphate <=> 1-Acyl-sn-glycerol 3-phosphate. Acyl phosphate + sn-Glycerol 3-phosphate <=> 1-Acyl-sn-glycerol 3-phosphate + Orthophosphate (R12241, EC 2.3.1.275). Catalysed by acyl phosphate:glycerol-3-phosphate acyltransferase: plsY (H9Q78_00660), H9Q78_10200.
D-Ribulose 5-phosphate <=> D-Xylulose 5-phosphate (R01529, EC 5.1.3.1). Catalysed by ribulose-phosphate 3-epimerase: H9Q78_03160.
D-Fructose 6-phosphate <=> D-Fructose 1,6-bisphosphate. ATP + D-Fructose 6-phosphate <=> ADP + D-Fructose 1,6-bisphosphate (R00756, EC 2.7.1.11). Catalysed by 6-phosphofructokinase 1: pfkA (H9Q78_11515); ATP-dependent phosphofructokinase / diphosphate-dependent phosphofructokinase: H9Q78_08910, H9Q78_14170.
D-Fructose 1,6-bisphosphate <=> Glycerone phosphate + D-Glyceraldehyde 3-phosphate (R01068, EC 4.1.2.13). Catalysed by fructose-bisphosphate aldolase, class II: fba (H9Q78_00285), H9Q78_06405, H9Q78_07785, H9Q78_10715, H9Q78_13515.
D-Glyceraldehyde 3-phosphate <=> Glycerone phosphate (R01015, EC 5.3.1.1). Catalysed by triosephosphate isomerase (TIM): H9Q78_13360.
D-Glyceraldehyde 3-phosphate <=> 3-Phospho-D-glyceroyl phosphate. D-Glyceraldehyde 3-phosphate + Orthophosphate + NAD+ <=> 3-Phospho-D-glyceroyl phosphate + NADH + H+ (R01061, EC 1.2.1.12). Catalysed by glyceraldehyde 3-phosphate dehydrogenase (phosphorylating): gap (H9Q78_13350).
D-Glyceraldehyde 3-phosphate + D-Fructose 6-phosphate <=> D-Erythrose 4-phosphate + D-Xylulose 5-phosphate. D-Fructose 6-phosphate + D-Glyceraldehyde 3-phosphate <=> D-Erythrose 4-phosphate + D-Xylulose 5-phosphate (R01067, EC 2.2.1.1). Catalysed by transketolase: H9Q78_05705, H9Q78_05710, H9Q78_12475, H9Q78_12480.
D-Glyceraldehyde 3-phosphate + Sedoheptulose 7-phosphate <=> D-Xylulose 5-phosphate + D-Ribose 5-phosphate. Sedoheptulose 7-phosphate + D-Glyceraldehyde 3-phosphate <=> D-Ribose 5-phosphate + D-Xylulose 5-phosphate (R01641, EC 2.2.1.1). Catalysed by transketolase: H9Q78_05705, H9Q78_05710, H9Q78_12475, H9Q78_12480.
D-Ribose 5-phosphate <=> 5-Phospho-alpha-D-ribose 1-diphosphate. ATP + D-Ribose 5-phosphate <=> AMP + 5-Phospho-alpha-D-ribose 1-diphosphate (R01049, EC 2.7.6.1). Catalysed by ribose-phosphate pyrophosphokinase: H9Q78_00645, H9Q78_07485.
D-Ribose 5-phosphate <=> D-Ribulose 5-phosphate (R01056, EC 5.3.1.6). Catalysed by ribose 5-phosphate isomerase B: rpiB (H9Q78_06850), rpiB (H9Q78_09315), H9Q78_10265.
D-Glyceraldehyde 3-phosphate + Sedoheptulose 7-phosphate <=> D-Erythrose 4-phosphate + D-Fructose 6-phosphate. Sedoheptulose 7-phosphate + D-Glyceraldehyde 3-phosphate <=> D-Erythrose 4-phosphate + D-Fructose 6-phosphate (R08575, EC 2.2.1.2). Catalysed by transaldolase: H9Q78_12510.
2-Amino-3,7-dideoxy-D-threo-hept-6-ulosonic acid <=> 3-Dehydroquinate. 2-Amino-3,7-dideoxy-D-threo-hept-6-ulosonic acid + H2O + NAD+ <=> 3-Dehydroquinate + Ammonia + NADH + H+ (R08569, EC 1.4.1.24). Catalysed by 3-dehydroquinate synthase II: H9Q78_12445.
D-Fructose 6-phosphate <=> D-Fructose 1,6-bisphosphate. Diphosphate + D-Fructose 6-phosphate <=> Orthophosphate + D-Fructose 1,6-bisphosphate (R00764, EC 2.7.1.90). Catalysed by ATP-dependent phosphofructokinase / diphosphate-dependent phosphofructokinase: H9Q78_08910, H9Q78_14170.
D-Fructose 6-phosphate <=> D-Fructose 1,6-bisphosphate. ADP + D-Fructose 6-phosphate <=> AMP + D-Fructose 1,6-bisphosphate (R05805, EC 2.7.1.146). Catalysed by ADP-dependent phosphofructokinase/glucokinase: H9Q78_06885.
Indole <=> L-Tryptophan. L-Serine + Indole <=> L-Tryptophan + H2O (R00674, EC 4.2.1.20). Catalysed by tryptophan synthase alpha chain: H9Q78_13565; tryptophan synthase beta chain: trpB; tryptophan synthase beta chain: H9Q78_13995.
L-Arginine <=> Agmatine. L-Arginine <=> Agmatine + CO2 (R00566, EC 4.1.1.19). Catalysed by arginine decarboxylase: H9Q78_08475.
Prephenate <=> 3-(4-Hydroxyphenyl)pyruvate. Prephenate + NAD+ <=> 3-(4-Hydroxyphenyl)pyruvate + CO2 + NADH + H+ (R01728, EC 1.3.1.12). Catalysed by prephenate dehydrogenase: H9Q78_13965.
Isocitrate <=> Oxalosuccinate. Isocitrate + NADP+ <=> Oxalosuccinate + NADPH + H+ (R01899, EC 1.1.1.42). Catalysed by isocitrate dehydrogenase: H9Q78_14175.
Oxalosuccinate <=> 2-Oxoglutarate. Oxalosuccinate <=> 2-Oxoglutarate + CO2 (R00268, EC 1.1.1.42). Catalysed by isocitrate dehydrogenase: H9Q78_14175.
(S)-Malate <=> Fumarate. (S)-Malate <=> Fumarate + H2O (R01082, EC 4.2.1.2). Catalysed by fumarate hydratase subunit alpha: H9Q78_08345; fumarate hydratase subunit beta: H9Q78_08350.
D-Glucose 1-phosphate <=> alpha-D-Glucose 6-phosphate (R00959, EC 5.4.2.2). Catalysed by phosphoglucomutase: H9Q78_07745.
alpha-D-Glucose 6-phosphate <=> beta-D-Glucose 6-phosphate (R02739, EC 5.3.1.9). Catalysed by glucose-6-phosphate isomerase: H9Q78_08805.
D-Glucono-1,5-lactone 6-phosphate <=> 6-Phospho-D-gluconate. D-Glucono-1,5-lactone 6-phosphate + H2O <=> 6-Phospho-D-gluconate (R02035, EC 3.1.1.31). Catalysed by 6-phosphogluconolactonase: H9Q78_11610.
alpha-D-Glucose 6-phosphate <=> beta-D-Fructose 6-phosphate (R02740, EC 5.3.1.9). Catalysed by glucose-6-phosphate isomerase: H9Q78_08805.
alpha-D-Glucose 6-phosphate <=> D-Fructose 6-phosphate (R13199, EC 5.3.1.9). Catalysed by glucose-6-phosphate isomerase: H9Q78_08805.
D-Glucose 1-phosphate <=> D-Glucose 6-phosphate (R08639, EC 5.4.2.2). Catalysed by phosphoglucomutase: H9Q78_07745.
D-Glucose 6-phosphate <=> D-Glucose. ATP + D-Glucose <=> ADP + D-Glucose 6-phosphate (R00299, EC 2.7.1.2). Catalysed by glucokinase: H9Q78_07555.
D-Glucose 6-phosphate <=> D-Fructose 6-phosphate (R00771, EC 5.3.1.9). Catalysed by glucose-6-phosphate isomerase: H9Q78_08805.
Starch <=> D-Glucose 1-phosphate. Starch + Orthophosphate <=> Amylose + D-Glucose 1-phosphate (R02111, EC 2.4.1.1). Catalysed by glycogen phosphorylase: H9Q78_06040, H9Q78_10045; 4-alpha-glucanotransferase: malQ (H9Q78_09635).
L-Homoserine <=> O-Succinyl-L-homoserine. Succinyl-CoA + L-Homoserine <=> CoA + O-Succinyl-L-homoserine (R01777, EC 2.3.1.46). Catalysed by homoserine O-succinyltransferase/O-acetyltransferase: metA (H9Q78_13135).
Succinate <=> Succinyl-CoA. ATP + Succinate + CoA <=> ADP + Orthophosphate + Succinyl-CoA (R00405, EC 6.2.1.5). Catalysed by succinyl-CoA synthetase alpha subunit: sucD (H9Q78_02280); succinyl-CoA synthetase beta subunit: H9Q78_02285.
L-Threonine <=> Glycine. L-Threonine <=> Glycine + Acetaldehyde (R00751, EC 4.1.2.48). Catalysed by threonine aldolase: ltaE (H9Q78_06235).
L-Threonine <=> 2-Oxobutanoate. L-Threonine <=> 2-Oxobutanoate + Ammonia (R00996, EC 4.3.1.19). Catalysed by threonine dehydratase: H9Q78_01625.
Penicillin <=> 6-Aminopenicillanate. Penicillin + H2O <=> Carboxylate + 6-Aminopenicillanate (R02170, EC 3.5.1.11). Catalysed by penicillin V amidase: H9Q78_09555.
Aminofructose 6-phosphate <=> Iminoerythrose 4-phosphate. Aminofructose 6-phosphate + D-Ribose 5-phosphate <=> Iminoerythrose 4-phosphate + Sedoheptulose 7-phosphate (R06590, EC 2.2.1.1). Catalysed by transketolase: H9Q78_05705, H9Q78_05710, H9Q78_12475, H9Q78_12480.
AMP <=> ADP. ATP + AMP <=> 2 ADP (R00127, EC 2.7.4.3). Catalysed by adenylate kinase: H9Q78_10575.
IMP <=> 1-(5'-Phosphoribosyl)-5-formamido-4-imidazolecarboxamide. IMP + H2O <=> 1-(5'-Phosphoribosyl)-5-formamido-4-imidazolecarboxamide (R01127, EC 3.5.4.10). Catalysed by phosphoribosylaminoimidazolecarboxamide formyltransferase / IMP cyclohydrolase: purH (H9Q78_03340).
IMP <=> Xanthosine 5'-phosphate. IMP + NAD+ + H2O <=> Xanthosine 5'-phosphate + NADH + H+ (R01130, EC 1.1.1.205). Catalysed by IMP dehydrogenase: guaB (H9Q78_00035), H9Q78_04075.
Xanthosine 5'-phosphate <=> Xanthine. Xanthosine 5'-phosphate + Diphosphate <=> Xanthine + 5-Phospho-alpha-D-ribose 1-diphosphate (R02142, EC 2.4.2.8). Catalysed by hypoxanthine phosphoribosyltransferase: hpt (H9Q78_07370).
Xanthosine 5'-phosphate <=> Xanthosine. Xanthosine 5'-phosphate + H2O <=> Xanthosine + Orthophosphate (R02719, EC 3.1.3.5). Catalysed by 5'-nucleotidase / UDP-sugar diphosphatase: H9Q78_13200.
Xanthosine <=> Xanthine. Xanthosine + Orthophosphate <=> Xanthine + alpha-D-Ribose 1-phosphate (R02297, EC 2.4.2.1). Catalysed by purine-nucleoside phosphorylase: deoD (H9Q78_01410).
L-Asparagine <=> L-Aspartate. L-Asparagine + H2O <=> L-Aspartate + Ammonia (R00485, EC 3.5.1.1). Catalysed by L-asparaginase: H9Q78_08185, H9Q78_14235.
N-Acetylornithine <=> L-Ornithine. N-Acetylornithine + H2O <=> Acetate + L-Ornithine (R00669, EC 3.5.1.16). Catalysed by acetylornithine deacetylase: H9Q78_02225.
(S)-Lactate <=> Pyruvate. (S)-Lactate + NAD+ <=> Pyruvate + NADH + H+ (R00703, EC 1.1.1.27). Catalysed by L-lactate dehydrogenase: H9Q78_11255.
Ethanol <=> Acetaldehyde. Ethanol + NAD+ <=> Acetaldehyde + NADH + H+ (R00754, EC 1.1.1.1). Catalysed by alcohol dehydrogenase: H9Q78_02820, H9Q78_10450.
5-Phosphoribosylamine <=> 5-Phospho-alpha-D-ribose 1-diphosphate. 5-Phosphoribosylamine + Diphosphate + L-Glutamate <=> L-Glutamine + 5-Phospho-alpha-D-ribose 1-diphosphate + H2O (R01072, EC 2.4.2.14). Catalysed by amidophosphoribosyltransferase: H9Q78_05785, purF (H9Q78_06505).
L-Leucine <=> 4-Methyl-2-oxopentanoate. L-Leucine + 2-Oxoglutarate <=> 4-Methyl-2-oxopentanoate + L-Glutamate (R01090, EC 2.6.1.42). Catalysed by branched-chain amino acid aminotransferase: H9Q78_03975.
beta-D-Glucose <=> beta-D-Glucose 6-phosphate. ATP + beta-D-Glucose <=> ADP + beta-D-Glucose 6-phosphate (R01600, EC 2.7.1.2). Catalysed by glucokinase: H9Q78_07555.
beta-D-Glucose <=> beta-D-Glucose 6-phosphate. beta-D-Glucose + ADP <=> beta-D-Glucose 6-phosphate + AMP (R09086, EC 2.7.1.147). Catalysed by ADP-dependent phosphofructokinase/glucokinase: H9Q78_06885.
alpha-D-Glucose <=> alpha-D-Glucose 6-phosphate. ATP + alpha-D-Glucose <=> ADP + alpha-D-Glucose 6-phosphate (R01786, EC 2.7.1.2). Catalysed by glucokinase: H9Q78_07555.
N-Acetylornithine <=> N-Acetyl-L-glutamate 5-semialdehyde. N-Acetylornithine + 2-Oxoglutarate <=> N-Acetyl-L-glutamate 5-semialdehyde + L-Glutamate (R02283, EC 2.6.1.11). Catalysed by acetylornithine/N-succinyldiaminopimelate aminotransferase: H9Q78_04550.
5-Phosphoribosylamine <=> 5'-Phosphoribosylglycinamide. ATP + 5-Phosphoribosylamine + Glycine <=> ADP + Orthophosphate + 5'-Phosphoribosylglycinamide (R04144, EC 6.3.4.13). Catalysed by phosphoribosylamine---glycine ligase: purD (H9Q78_04345).
5'-Phosphoribosylglycinamide <=> 5'-Phosphoribosyl-N-formylglycinamide. 10-Formyltetrahydrofolate + 5'-Phosphoribosylglycinamide <=> Tetrahydrofolate + 5'-Phosphoribosyl-N-formylglycinamide (R04325, EC 2.1.2.2). Catalysed by phosphoribosylglycinamide formyltransferase 1: H9Q78_04350.
5'-Phosphoribosyl-N-formylglycinamide <=> 2-(Formamido)-N1-(5'-phosphoribosyl)acetamidine. ATP + 5'-Phosphoribosyl-N-formylglycinamide + L-Glutamine + H2O <=> ADP + Orthophosphate + 2-(Formamido)-N1-(5'-phosphoribosyl)acetamidine + L-Glutamate (R04463, EC 6.3.5.3). Catalysed by phosphoribosylformylglycinamidine synthase: H9Q78_04860.
2-(Formamido)-N1-(5'-phosphoribosyl)acetamidine <=> Aminoimidazole ribotide. ATP + 2-(Formamido)-N1-(5'-phosphoribosyl)acetamidine <=> ADP + Orthophosphate + Aminoimidazole ribotide (R04208, EC 6.3.3.1). Catalysed by phosphoribosylformylglycinamidine cyclo-ligase: H9Q78_04355.
5-Carboxyamino-1-(5-phospho-D-ribosyl)imidazole <=> 1-(5-Phospho-D-ribosyl)-5-amino-4-imidazolecarboxylate (R07405, EC 5.4.99.18). Catalysed by 5-(carboxyamino)imidazole ribonucleotide mutase: purE (H9Q78_04360).
1-(5-Phospho-D-ribosyl)-5-amino-4-imidazolecarboxylate <=> 1-(5'-Phosphoribosyl)-5-amino-4-(N-succinocarboxamide)-imidazole. ATP + 1-(5-Phospho-D-ribosyl)-5-amino-4-imidazolecarboxylate + L-Aspartate <=> ADP + Orthophosphate + 1-(5'-Phosphoribosyl)-5-amino-4-(N-succinocarboxamide)-imidazole (R04591, EC 6.3.2.6). Catalysed by phosphoribosylaminoimidazole-succinocarboxamide synthase: H9Q78_06510.
1-(5'-Phosphoribosyl)-5-amino-4-(N-succinocarboxamide)-imidazole <=> 1-(5'-Phosphoribosyl)-5-amino-4-imidazolecarboxamide. 1-(5'-Phosphoribosyl)-5-amino-4-(N-succinocarboxamide)-imidazole <=> Fumarate + 1-(5'-Phosphoribosyl)-5-amino-4-imidazolecarboxamide (R04559, EC 4.3.2.2). Catalysed by adenylosuccinate lyase: H9Q78_06500.
1-(5'-Phosphoribosyl)-5-amino-4-imidazolecarboxamide <=> 1-(5'-Phosphoribosyl)-5-formamido-4-imidazolecarboxamide. 10-Formyltetrahydrofolate + 1-(5'-Phosphoribosyl)-5-amino-4-imidazolecarboxamide <=> Tetrahydrofolate + 1-(5'-Phosphoribosyl)-5-formamido-4-imidazolecarboxamide (R04560, EC 2.1.2.3). Catalysed by phosphoribosylaminoimidazolecarboxamide formyltransferase / IMP cyclohydrolase: purH.
alpha-D-Glucose <=> alpha-D-Glucose 6-phosphate. alpha-D-Glucose + ADP <=> alpha-D-Glucose 6-phosphate + AMP (R09085, EC 2.7.1.147). Catalysed by ADP-dependent phosphofructokinase/glucokinase: H9Q78_06885.
Links Sinigrin and Sinigrin-6-phosphate. Sinigrin + Protein N(pi)-phospho-L-histidine <=> Sinigrin-6-phosphate + Protein histidine (R13791, EC 2.7.1.-). Catalysed by beta-glucoside PTS system EIICBA component: H9Q78_00705, H9Q78_06265.
UDP-glucose <=> D-Glucose 1-phosphate. UTP + D-Glucose 1-phosphate <=> Diphosphate + UDP-glucose (R00289, EC 2.7.7.9). Catalysed by UTP--glucose-1-phosphate uridylyltransferase: galU (H9Q78_06945).
D-Fructose <=> D-Fructose 6-phosphate. ATP + D-Fructose <=> ADP + D-Fructose 6-phosphate (R00760, EC 2.7.1.4). Catalysed by fructokinase: H9Q78_04515.
Sucrose <=> D-Fructose. Sucrose + H2O <=> D-Fructose + D-Glucose (R00801, EC 3.2.1.20, 3.2.1.26). Catalysed by alpha-glucosidase: H9Q78_07360; beta-fructofuranosidase: H9Q78_03685.
Sinigrin-6-phosphate + H2O <=> Allyl isothiocyanate + Sulfate + D-Glucose 6-phosphate (R13792, EC 3.2.1.86). Catalysed by 6-phospho-beta-glucosidase: H9Q78_06260.

[Other genes on the map]
ppdK (H9Q78_10285): pyruvate, phosphate dikinase [K01006; EC 2.7.9.1]
plsX (H9Q78_01650): phosphate acyltransferase PlsX [K03621; EC 2.3.1.274]
H9Q78_08605: hypothetical protein [K28013; EC 4.3.1.12]

[Modules complete in this genome]
Lysine biosynthesis, DAP aminotransferase pathway, aspartate => lysine (M00527)
Valine/isoleucine biosynthesis, pyruvate => valine / 2-oxobutanoate => isoleucine (M00019)
Cysteine biosynthesis, serine => cysteine (M00021)
Tryptophan biosynthesis, chorismate => tryptophan (M00023)
Leucine biosynthesis, 2-oxoisovalerate => 2-oxoisocaproate (M00432)
dTDP-L-Rha biosynthesis, Glc-1P => dTDP-L-Rha (M00793)

[Related pathways]
Glycolysis / Gluconeogenesis; Citrate cycle (TCA cycle); Pentose phosphate pathway; Ascorbate and aldarate metabolism; Ubiquinone and other terpenoid-quinone biosynthesis; Arginine biosynthesis; Purine metabolism; Alanine, aspartate and glutamate metabolism; Glycine, serine and threonine metabolism; Monobactam biosynthesis; Cysteine and methionine metabolism; Valine, leucine and isoleucine degradation; Valine, leucine and isoleucine biosynthesis; Lysine biosynthesis; Carbapenem biosynthesis; Histidine metabolism; Tryptophan metabolism; Phenylalanine, tyrosine and tryptophan biosynthesis; Novobiocin biosynthesis; Cyanoamino acid metabolism; Starch and sucrose metabolism; Streptomycin biosynthesis; Polyketide sugar unit biosynthesis; Acarbose and validamycin biosynthesis; Glycerophospholipid metabolism; Glyoxylate and dicarboxylate metabolism; Butanoate metabolism; Riboflavin metabolism; Pantothenate and CoA biosynthesis; Porphyrin metabolism; Terpenoid backbone biosynthesis
